Gut microbiome atlas model msp_1045: Taurine and hypotaurine metabolism
Organism: Prevotella sp. CAG:1320 (metagenomic species pangenome msp_1045)
3 reactions.
The model file names no subsystems; reactions are grouped by the subsystem or pathway that their identifiers have in BiGG, VMH, KEGG or MetaCyc, so a group may be only a fragment of its pathway.

1. Acetyl-CoA:orthophosphate acetyltransferase (rxn00173), EC 2.3.1.8
   Phosphate + Acetyl-CoA + H+ <-> CoA + Acetylphosphate  (cytosol)

2. ATP:acetate phosphotransferase (rxn00225), EC 2.7.2.1, 2.7.2.15
   ADP + Acetylphosphate -> ATP + Acetate + H+  (cytosol)

3. rxn01758
   H2O + NAD + 3-Sulfinoalanine -> NADH + H+ + L-Cysteate  (cytosol)